AGORA2 Escherichia coli P0301867 4: Purine synthesis
Organism: Escherichia coli P0301867 4
13 reactions and 12 genes.

- N6-(1,2-Dicarboxyethyl)-AMP <=> AMP + Fumarate in the cytosol. adenylsuccinate lyase (EC 4.3.2.2), encoded by ECP03018674_RS08370. Rhea 16856; KEGG R01083; MetaNetX MNXR95493.
- (S)-2-[5-Amino-1-(5-phospho-D-ribosyl)imidazole-4-carboxamido]succinate <=> 5-Amino-1-(5-Phospho-D-ribosyl)imidazole-4-carboxamide + Fumarate in the cytosol. adenylosuccinate lyase (EC 4.3.2.2), encoded by ECP03018674_RS08370. MetaNetX MNXR95494.
- 10-Formyltetrahydrofolate + 5-Amino-1-(5-Phospho-D-ribosyl)imidazole-4-carboxamide <=> 5-Formamido-1-(5-phospho-D-ribosyl)imidazole-4-carboxamide + 5,6,7,8-Tetrahydrofolate in the cytosol. Phosphoribosylaminoimidazolecarboxamide Formyltransferase (EC 2.1.2.3), encoded by 1116068.3.4761_12.peg. Rhea 22195; KEGG R04560; MetaNetX MNXR95639.
- H2O + IMP <=> 5-Formamido-1-(5-phospho-D-ribosyl)imidazole-4-carboxamide in the cytosol. IMP Cyclohydrolase (EC 2.1.2.3, 3.5.4.10), encoded by 1116068.3.4761_12.peg. Rhea 18448; KEGG R01127; MetaNetX MNXR100783.
- L-glutamine + H2O + 5-Phospho-alpha-D-ribose 1-diphosphate => L-glutamate + Diphosphate + 5-Phospho-beta-D-ribosylamine in the cytosol. Glutamine Phosphoribosyldiphosphate Amidotransferase (EC 2.4.2.14), encoded by 1116068.3.2858.peg. Rhea 14908; KEGG R01072; MetaNetX MNXR100287.
- ATP + Glycine + 5-Phospho-beta-D-ribosylamine => ADP + N1-(5-Phospho-D-ribosyl)glycinamide + H+ + phosphate in the cytosol. phosphoribosylglycinamide synthetase (EC 6.3.4.13), encoded by 1116068.3.4760.peg. MetaNetX MNXR69784.
- 10-Formyltetrahydrofolate + N1-(5-Phospho-D-ribosyl)glycinamide => N2-Formyl-N1-(5-phospho-D-ribosyl)glycinamide + H+ + 5,6,7,8-Tetrahydrofolate in the cytosol. phosphoribosylglycinamide formyltransferase, irreversible (EC 2.1.2.2), encoded by 1116068.3.2360_4.peg or 1116068.3.3022_3.peg. MetaNetX MNXR2551.
- ATP + N2-Formyl-N1-(5-phospho-D-ribosyl)glycinamide + L-glutamine + H2O => ADP + 2-(Formamido)-N1-(5-phospho-D-ribosyl)acetamidine + L-glutamate + H+ + phosphate in the cytosol. Phosphoribosylformylglycinamidine Synthase (EC 6.3.5.3), encoded by 1116068.3.3085_5_6.peg or 1116068.3.3085_5_6.peg. MetaNetX MNXR103165.
- ATP + 2-(Formamido)-N1-(5-phospho-D-ribosyl)acetamidine => ADP + 5-amino-1-(5-phospho-D-ribosyl)imidazole + 2 H+ + phosphate in the cytosol. phosphoribosylaminoimidazole synthase (EC 6.3.3.1), encoded by 1116068.3.3021_8.peg. MetaNetX MNXR103157.
- 5-amino-1-(5-phospho-D-ribosyl)imidazole + ATP + Bicarbonate => 5-amino-1-(5-phospho-D-ribosyl)imidazole-4-carboxylate + ADP + H+ + phosphate in the cytosol. Phosphoribosylaminoimidazole carboxylase (EC 4.1.1.21), encoded by 1116068.3.957_9.peg. MetaNetX MNXR79878.
- 5-amino-1-(5-phospho-D-ribosyl)imidazole-4-carboxylate + L-aspartate + ATP => (S)-2-[5-Amino-1-(5-phospho-D-ribosyl)imidazole-4-carboxamido]succinate + ADP + H+ + phosphate in the cytosol. phosphoribosylaminoimidazolesuccinocarboxamide synthase (EC 6.3.2.6), encoded by 1116068.3.2996_10.peg. MetaNetX MNXR103158.
- ATP + Formate + N1-(5-Phospho-D-ribosyl)glycinamide => ADP + N2-Formyl-N1-(5-phospho-D-ribosyl)glycinamide + H+ + phosphate in the cytosol. GAR transformylase-T (EC 2.1.2.-), encoded by ECP03018674_RS12065. MetaNetX MNXR2552.
- ATP + Inosine => ADP + H+ + IMP in the cytosol. Insosine Kinase (EC 2.7.1.73), encoded by ECP03018674_RS04745. Rhea 21143; KEGG R01131; MetaNetX MNXR100845.

Genes: ECP03018674_RS08370, 1116068.3.4761_12.peg, 1116068.3.957_9.peg, 1116068.3.2360_4.peg, 1116068.3.3022_3.peg, ECP03018674_RS12065, 1116068.3.2858.peg, ECP03018674_RS04745, 1116068.3.4760.peg, 1116068.3.3021_8.peg, 1116068.3.2996_10.peg, 1116068.3.3085_5_6.peg